One subsystem of EMBL GEMs Peptostreptococcus stomatis DSM 17678, a genome-scale metabolic model of Peptostreptococcus stomatis DSM 17678: 9 reactions and 5 genes.
The model file names no subsystems; reactions are grouped by the subsystem or pathway that their identifiers have in BiGG, VMH, KEGG or MetaCyc, so a group may be only a fragment of its pathway.

reaction | equation | compartment | EC | gene rule | PMID
L-alanyl-gamma-L-glutamate peptidase | L-alanine-L-glutamate + H2O → L-Alanine + L-Glutamate | cytosol | 3.4.13.18 | HMPREF0634_RS03085 or HMPREF0634_RS05230 | -
Murein D,D-endopeptidase (murein4px4px4p) (periplasm) | H2O + Three disacharide linked murein units (tetrapeptide crosslinked tetrapeptide (A2pm->D-ala) & tetrapeptide corsslinked tetrapeptide (A2pm->D-ala)) (middle of chain) → Three disacharide linked murein units (tetrapeptide crosslinked tetrapeptide (A2pm->D-ala), one uncrosslinked tetrapaptide) (middle of chain) | periplasm | - | - | -
Murein lytic transglycosylase (murein4px4p4p) (periplasm) | Three disacharide linked murein units (tetrapeptide crosslinked tetrapeptide (A2pm->D-ala), one uncrosslinked tetrapaptide) (middle of chain) → N-Acetyl-D-glucosamine(anhydrous)N-Acetylmuramyl-tetrapeptide + Two disacharide linked murein units, tetrapeptide corsslinked tetrapeptide (A2pm->D-ala) (middle of chain) | periplasm | - | WP_083799364.1 | -
N-Acetyl-D-glucosamine(anhydrous)N-Acetylmuramyl-tetrapeptide amidase (periplasm) | N-Acetyl-D-glucosamine(anhydrous)N-Acetylmuramyl-tetrapeptide + H2O → L-alanine-D-glutamate-meso-2,6-diaminoheptanedioate-D-alanine + N-Acetyl-D-glucosamine(anhydrous)N-Acetylmuramic acid | periplasm | - | HMPREF0634_RS03990 | -
Murein D,D-endopeptidase (murein4px4p) (periplasm) | H2O + Two disacharide linked murein units, tetrapeptide corsslinked tetrapeptide (A2pm->D-ala) (middle of chain) → Two linked disacharide tetrapeptide murein units (uncrosslinked, middle of chain) | periplasm | - | - | -
Murein lytic transglycosylase (murein4p4p) (periplasm) | Two linked disacharide tetrapeptide murein units (uncrosslinked, middle of chain) → 2 N-Acetyl-D-glucosamine(anhydrous)N-Acetylmuramyl-tetrapeptide | periplasm | - | WP_083799364.1 | -
Murein L,D-endopeptidase (murein5px3p) (periplasm) | H2O + Two disacharide linked murein units, pentapeptide corsslinked tripeptide (A2pm->A2pm) (middle of chain) → Two linked disacharide pentapeptide and tripeptide murein units (uncrosslinked, middle of chain) | periplasm | - | HMPREF0634_RS07025 | -
Murein lytic transglycosylase (murein4p3p) (periplasm) | Two linked disacharide tetrapeptide and tripeptide murein units (uncrosslinked, middle of chain) → N-Acetyl-D-glucosamine(anhydrous)N-Acetylmuramyl-tripeptide + N-Acetyl-D-glucosamine(anhydrous)N-Acetylmuramyl-tetrapeptide | periplasm | - | WP_083799364.1 | -
N-Acetyl-D-glucosamine(anhydrous)N-Acetylmuramyl-tripeptide amidase (periplasm) | N-Acetyl-D-glucosamine(anhydrous)N-Acetylmuramyl-tripeptide + H2O → L-alanine-D-glutamate-meso-2,6-diaminoheptanedioate + N-Acetyl-D-glucosamine(anhydrous)N-Acetylmuramic acid | periplasm | - | HMPREF0634_RS03990 | -

Genes: HMPREF0634_RS03990, HMPREF0634_RS03085, HMPREF0634_RS05230, HMPREF0634_RS07025, WP_083799364.1

Subsystem: Murein Recycling